A KEGG organism pathway
Organism: Methylacidiphilum kamchatkense (Prokaryotes > Bacteria > Verrucomicrobiota > Methylacidiphilum)
The steps and any description are KEGG's general ones. This genome's genes are matched to them by orthology.

[Reaction sequence 1]
(1) Pyruvate => (S)-2-Acetolactate. (S)-2-Acetolactate + CO2 <=> 2 Pyruvate (R00226, EC 2.2.1.6). Catalysed by acetolactate synthase I/II/III large subunit: kam1_114; acetolactate synthase I/III small subunit: ilvH (kam1_1770).
(2) (S)-2-Acetolactate <=> 3-Hydroxy-3-methyl-2-oxobutanoic acid (R05071, EC 1.1.1.86). Catalysed by ketol-acid reductoisomerase: kam1_1769.
(3) 3-Hydroxy-3-methyl-2-oxobutanoic acid => (R)-2,3-Dihydroxy-3-methylbutanoate. (R)-2,3-Dihydroxy-3-methylbutanoate + NADP+ <=> 3-Hydroxy-3-methyl-2-oxobutanoic acid + NADPH + H+ (R04440, EC 1.1.1.86). Catalysed by ketol-acid reductoisomerase: kam1_1769.
- Alternative to steps 2-3: (S)-2-Acetolactate => (R)-2,3-Dihydroxy-3-methylbutanoate. (R)-2,3-Dihydroxy-3-methylbutanoate + NADP+ <=> (S)-2-Acetolactate + NADPH + H+ (R04439, EC 1.1.1.86). Catalysed by ketol-acid reductoisomerase: kam1_1769.
(4) (R)-2,3-Dihydroxy-3-methylbutanoate => 3-Methyl-2-oxobutanoic acid. (R)-2,3-Dihydroxy-3-methylbutanoate <=> 3-Methyl-2-oxobutanoic acid + H2O (R04441, EC 4.2.1.9). Catalysed by dihydroxy-acid dehydratase: kam1_2054.
(5) 3-Methyl-2-oxobutanoic acid <=> L-Valine. L-Valine + 2-Oxoglutarate <=> 3-Methyl-2-oxobutanoic acid + L-Glutamate (R01214, EC 2.6.1.42). Catalysed by branched-chain amino acid aminotransferase: kam1_1944.
(6) New starting compound: 2-Oxobutanoate => (S)-2-Aceto-2-hydroxybutanoate. Pyruvate + 2-Oxobutanoate <=> (S)-2-Aceto-2-hydroxybutanoate + CO2 (R08648, EC 2.2.1.6). Catalysed by acetolactate synthase I/II/III large subunit: kam1_114; acetolactate synthase I/III small subunit: ilvH.
(7) (S)-2-Aceto-2-hydroxybutanoate <=> (R)-3-Hydroxy-3-methyl-2-oxopentanoate (R05069, EC 1.1.1.86). Catalysed by ketol-acid reductoisomerase: kam1_1769.
(8) (R)-3-Hydroxy-3-methyl-2-oxopentanoate => (R)-2,3-Dihydroxy-3-methylpentanoate. (R)-2,3-Dihydroxy-3-methylpentanoate + NADP+ <=> (R)-3-Hydroxy-3-methyl-2-oxopentanoate + NADPH + H+ (R05068, EC 1.1.1.86). Catalysed by ketol-acid reductoisomerase: kam1_1769.
(9) (R)-2,3-Dihydroxy-3-methylpentanoate => (S)-3-Methyl-2-oxopentanoic acid. (R)-2,3-Dihydroxy-3-methylpentanoate <=> (S)-3-Methyl-2-oxopentanoic acid + H2O (R05070, EC 4.2.1.9). Catalysed by dihydroxy-acid dehydratase: kam1_2054.
(10) (S)-3-Methyl-2-oxopentanoic acid <=> L-Isoleucine. L-Isoleucine + 2-Oxoglutarate <=> (S)-3-Methyl-2-oxopentanoic acid + L-Glutamate (R02199, EC 2.6.1.42). Catalysed by branched-chain amino acid aminotransferase: kam1_1944.

[Reaction sequence 2]
(1) L-Aspartate => 4-Phospho-L-aspartate. ATP + L-Aspartate <=> ADP + 4-Phospho-L-aspartate (R00480, EC 2.7.2.4). Catalysed by aspartate kinase: kam1_226.
(2) 4-Phospho-L-aspartate => L-Aspartate 4-semialdehyde. L-Aspartate 4-semialdehyde + Orthophosphate + NADP+ <=> 4-Phospho-L-aspartate + NADPH + H+ (R02291, EC 1.2.1.11). Catalysed by aspartate-semialdehyde dehydrogenase: kam1_1475.
(3) L-Aspartate 4-semialdehyde => (2S,4S)-4-Hydroxy-2,3,4,5-tetrahydrodipicolinate. L-Aspartate 4-semialdehyde + Pyruvate <=> (2S,4S)-4-Hydroxy-2,3,4,5-tetrahydrodipicolinate + H2O (R10147, EC 4.3.3.7). Catalysed by 4-hydroxy-tetrahydrodipicolinate synthase: kam1_395.
(4) (2S,4S)-4-Hydroxy-2,3,4,5-tetrahydrodipicolinate => 2,3,4,5-Tetrahydrodipicolinate. 2,3,4,5-Tetrahydrodipicolinate + NAD+ + H2O <=> (2S,4S)-4-Hydroxy-2,3,4,5-tetrahydrodipicolinate + NADH + H+ (R04198, EC 1.17.1.8). Catalysed by 4-hydroxy-tetrahydrodipicolinate reductase: kam1_396. Alternatively: 2,3,4,5-Tetrahydrodipicolinate + NADP+ + H2O <=> (2S,4S)-4-Hydroxy-2,3,4,5-tetrahydrodipicolinate + NADPH + H+ (R04199, EC 1.17.1.8). Catalysed by 4-hydroxy-tetrahydrodipicolinate reductase: kam1_396.
(5) 2,3,4,5-Tetrahydrodipicolinate => LL-2,6-Diaminoheptanedioate. LL-2,6-Diaminoheptanedioate + 2-Oxoglutarate <=> 2,3,4,5-Tetrahydrodipicolinate + L-Glutamate + H2O (R07613, EC 2.6.1.83). Catalysed by LL-diaminopimelate aminotransferase: kam1_1877.
(6) LL-2,6-Diaminoheptanedioate <=> meso-2,6-Diaminoheptanedioate (R02735, EC 5.1.1.7). Catalysed by diaminopimelate epimerase: kam1_394.
(7) meso-2,6-Diaminoheptanedioate => L-Lysine. meso-2,6-Diaminoheptanedioate <=> L-Lysine + CO2 (R00451, EC 4.1.1.20). Catalysed by diaminopimelate decarboxylase: kam1_1085.

[Reaction sequence 3]
(1) Chorismate => Anthranilate. Chorismate + Ammonia <=> Anthranilate + Pyruvate + H2O (R00985, EC 4.1.3.27). Catalysed by anthranilate synthase component I: kam1_555; anthranilate synthase component II: kam1_556. Alternatively: Chorismate + L-Glutamine <=> Anthranilate + Pyruvate + L-Glutamate (R00986, EC 4.1.3.27). Catalysed by anthranilate synthase component I: kam1_555; anthranilate synthase component II: kam1_556.
(2) Anthranilate => N-(5-Phospho-D-ribosyl)anthranilate. N-(5-Phospho-D-ribosyl)anthranilate + Diphosphate <=> Anthranilate + 5-Phospho-alpha-D-ribose 1-diphosphate (R01073, EC 2.4.2.18). Catalysed by anthranilate phosphoribosyltransferase: kam1_1606.
(3) N-(5-Phospho-D-ribosyl)anthranilate <=> 1-(2-Carboxyphenylamino)-1-deoxy-D-ribulose 5-phosphate (R03509, EC 5.3.1.24). Catalysed by phosphoribosylanthranilate isomerase: kam1_293.
(4) 1-(2-Carboxyphenylamino)-1-deoxy-D-ribulose 5-phosphate => Indoleglycerol phosphate. 1-(2-Carboxyphenylamino)-1-deoxy-D-ribulose 5-phosphate <=> Indoleglycerol phosphate + CO2 + H2O (R03508, EC 4.1.1.48). Catalysed by indole-3-glycerol phosphate synthase: kam1_292.
(5) Indoleglycerol phosphate => L-Tryptophan. L-Serine + Indoleglycerol phosphate <=> L-Tryptophan + D-Glyceraldehyde 3-phosphate + H2O (R02722, EC 4.2.1.20). Catalysed by tryptophan synthase alpha chain: kam1_2071; tryptophan synthase beta chain: kam1_294.

[Reaction sequence 4]
(1) Glycerone phosphate <=> D-Glyceraldehyde 3-phosphate. D-Glyceraldehyde 3-phosphate <=> Glycerone phosphate (R01015, EC 5.3.1.1). Catalysed by triosephosphate isomerase (TIM): kam1_1048.
(2) D-Glyceraldehyde 3-phosphate <=> 3-Phospho-D-glyceroyl phosphate. D-Glyceraldehyde 3-phosphate + Orthophosphate + NAD+ <=> 3-Phospho-D-glyceroyl phosphate + NADH + H+ (R01061, EC 1.2.1.12). Catalysed by glyceraldehyde 3-phosphate dehydrogenase (phosphorylating): kam1_1050.
(3) 3-Phospho-D-glyceroyl phosphate <=> 3-Phospho-D-glycerate. ATP + 3-Phospho-D-glycerate <=> ADP + 3-Phospho-D-glyceroyl phosphate (R01512, EC 2.7.2.3). Catalysed by phosphoglycerate kinase: kam1_1049.
(4) 3-Phospho-D-glycerate <=> 2-Phospho-D-glycerate. 2-Phospho-D-glycerate <=> 3-Phospho-D-glycerate (R01518, EC 5.4.2.11). Catalysed by 2,3-bisphosphoglycerate-dependent phosphoglycerate mutase: kam1_667.
(5) 2-Phospho-D-glycerate <=> Phosphoenolpyruvate. 2-Phospho-D-glycerate <=> Phosphoenolpyruvate + H2O (R00658, EC 4.2.1.11). Catalysed by enolase 1/2/3: kam1_1849.
(6) Phosphoenolpyruvate => Pyruvate. ATP + Pyruvate <=> ADP + Phosphoenolpyruvate (R00200, EC 2.7.1.40). Catalysed by pyruvate kinase: kam1_2097, kam1_83.

[Reaction sequence 5]
(1) L-Aspartate => 4-Phospho-L-aspartate. Reaction R00480 (kam1_226), as in step 1 of reaction sequence 2.
(2) 4-Phospho-L-aspartate => L-Aspartate 4-semialdehyde. Reaction R02291 (kam1_1475), as in step 2 of reaction sequence 2.
(3) L-Aspartate 4-semialdehyde => L-Homoserine. L-Homoserine + NAD+ <=> L-Aspartate 4-semialdehyde + NADH + H+ (R01773, EC 1.1.1.3). Catalysed by homoserine dehydrogenase: kam1_1561. Alternatively: L-Homoserine + NADP+ <=> L-Aspartate 4-semialdehyde + NADPH + H+ (R01775, EC 1.1.1.3). Catalysed by homoserine dehydrogenase: kam1_1561.
(4) L-Homoserine => O-Phospho-L-homoserine. ATP + L-Homoserine <=> ADP + O-Phospho-L-homoserine (R01771, EC 2.7.1.39). Catalysed by homoserine kinase: kam1_2112.
(5) O-Phospho-L-homoserine => L-Threonine. O-Phospho-L-homoserine + H2O <=> L-Threonine + Orthophosphate (R01466, EC 4.2.3.1). Catalysed by threonine synthase: kam1_1240, kam1_1562.

[Reaction sequence 6]
(1) L-Glutamate => N-Acetyl-L-glutamate. Acetyl-CoA + L-Glutamate <=> CoA + N-Acetyl-L-glutamate (R00259, EC 2.3.1.1). Catalysed by glutamate N-acetyltransferase / amino-acid N-acetyltransferase: kam1_119; amino-acid N-acetyltransferase: kam1_1868.
(2) N-Acetyl-L-glutamate => N-Acetyl-L-glutamate 5-phosphate. ATP + N-Acetyl-L-glutamate <=> ADP + N-Acetyl-L-glutamate 5-phosphate (R02649, EC 2.7.2.8). Catalysed by acetylglutamate kinase: kam1_120.
(3) N-Acetyl-L-glutamate 5-phosphate => N-Acetyl-L-glutamate 5-semialdehyde. N-Acetyl-L-glutamate 5-semialdehyde + Orthophosphate + NADP+ <=> N-Acetyl-L-glutamate 5-phosphate + NADPH + H+ (R03443, EC 1.2.1.38). Catalysed by N-acetyl-gamma-glutamyl-phosphate reductase: kam1_118.
(4) N-Acetyl-L-glutamate 5-semialdehyde => N-Acetylornithine. N-Acetylornithine + 2-Oxoglutarate <=> N-Acetyl-L-glutamate 5-semialdehyde + L-Glutamate (R02283, EC 2.6.1.11). Catalysed by acetylornithine/N-succinyldiaminopimelate aminotransferase: kam1_122.
(5) N-Acetylornithine => L-Ornithine. N-Acetylornithine + L-Glutamate <=> L-Ornithine + N-Acetyl-L-glutamate (R02282, EC 2.3.1.35). Catalysed by glutamate N-acetyltransferase / amino-acid N-acetyltransferase: kam1_119.

[Reaction sequence 7]
(1) D-Fructose 6-phosphate + D-Glyceraldehyde 3-phosphate <=> D-Erythrose 4-phosphate + D-Xylulose 5-phosphate (R01067, EC 2.2.1.1). Catalysed by transketolase: kam1_1251.
(2) D-Erythrose 4-phosphate + D-Fructose 6-phosphate <=> Sedoheptulose 7-phosphate + D-Glyceraldehyde 3-phosphate. Sedoheptulose 7-phosphate + D-Glyceraldehyde 3-phosphate <=> D-Erythrose 4-phosphate + D-Fructose 6-phosphate (R08575, EC 2.2.1.2). Catalysed by transaldolase: kam1_1124, kam1_1256.
(3) Sedoheptulose 7-phosphate + D-Glyceraldehyde 3-phosphate <=> D-Ribose 5-phosphate + D-Xylulose 5-phosphate (R01641, EC 2.2.1.1). Catalysed by transketolase: kam1_1251.
(4) D-Xylulose 5-phosphate <=> D-Ribulose 5-phosphate. D-Ribulose 5-phosphate <=> D-Xylulose 5-phosphate (R01529, EC 5.1.3.1). Catalysed by ribulose-phosphate 3-epimerase: kam1_496, kam1_673.
(5) D-Ribulose 5-phosphate <=> D-Ribose 5-phosphate. D-Ribose 5-phosphate <=> D-Ribulose 5-phosphate (R01056, EC 5.3.1.6). Catalysed by ribose 5-phosphate isomerase B: rpiB (kam1_1947).

[Reaction sequence 8]
(1) Oxaloacetate + Acetyl-CoA => Citrate. Citrate + CoA <=> Acetyl-CoA + H2O + Oxaloacetate (R00351, EC 2.3.3.5). Catalysed by 2-methylcitrate synthase: kam1_1841.
(2) Citrate => Isocitrate. Citrate <=> cis-Aconitate + H2O (R01325, EC 4.2.1.3). Catalysed by aconitate hydratase: kam1_1044. Then: Isocitrate <=> cis-Aconitate + H2O (R01900, EC 4.2.1.3). Catalysed by aconitate hydratase: kam1_1044. Alternatively: Citrate <=> Isocitrate (R01324, EC 4.2.1.3). Catalysed by aconitate hydratase: kam1_1044.
(3) Isocitrate => 2-Oxoglutarate. Isocitrate + NADP+ <=> Oxalosuccinate + NADPH + H+ (R01899, EC 1.1.1.42). Catalysed by isocitrate dehydrogenase: kam1_968. Then: Oxalosuccinate <=> 2-Oxoglutarate + CO2 (R00268, EC 1.1.1.42). Catalysed by isocitrate dehydrogenase: kam1_968. Alternatively: Isocitrate + NADP+ <=> 2-Oxoglutarate + CO2 + NADPH + H+ (R00267, EC 1.1.1.42). Catalysed by isocitrate dehydrogenase: kam1_968.

[Reaction sequence 9]
(1) Carbamoyl phosphate + L-Ornithine => L-Citrulline. Carbamoyl phosphate + L-Ornithine <=> Orthophosphate + L-Citrulline (R01398, EC 2.1.3.3). Catalysed by ornithine carbamoyltransferase: kam1_124.
(2) L-Citrulline + L-Aspartate => N-(L-Arginino)succinate. ATP + L-Citrulline + L-Aspartate <=> AMP + Diphosphate + N-(L-Arginino)succinate (R01954, EC 6.3.4.5). Catalysed by argininosuccinate synthase: kam1_1589.
(3) N-(L-Arginino)succinate => L-Arginine + Fumarate. N-(L-Arginino)succinate <=> Fumarate + L-Arginine (R01086, EC 4.3.2.1). Catalysed by argininosuccinate lyase: kam1_2129.

[Reaction sequence 10]
(1) L-Serine => O-Acetyl-L-serine. L-Serine + Acetyl-CoA <=> O-Acetyl-L-serine + CoA (R00586, EC 2.3.1.30). Catalysed by serine O-acetyltransferase: kam1_2174.
(2) O-Acetyl-L-serine + Hydrogen sulfide => L-Cysteine. O-Acetyl-L-serine + Hydrogen sulfide <=> L-Cysteine + Acetate (R00897, EC 2.5.1.47). Catalysed by cysteine synthase: cysK (kam1_1920).

[Reaction sequence 11 (genes listed for only part of it)]
(1) L-Aspartate => 4-Phospho-L-aspartate. Reaction R00480 (kam1_226), as in step 1 of reaction sequence 2.
(2) 4-Phospho-L-aspartate => L-Aspartate 4-semialdehyde. Reaction R02291 (kam1_1475), as in step 2 of reaction sequence 2.
(3) L-Aspartate 4-semialdehyde => (2S,4S)-4-Hydroxy-2,3,4,5-tetrahydrodipicolinate. Reaction R10147 (kam1_395), as in step 3 of reaction sequence 2.
(4) (2S,4S)-4-Hydroxy-2,3,4,5-tetrahydrodipicolinate => 2,3,4,5-Tetrahydrodipicolinate. Reaction R04198 (kam1_396), as in step 4 of reaction sequence 2. Alternatively: Reaction R04199 (kam1_396), as in step 4 of reaction sequence 2.
(5) 2,3,4,5-Tetrahydrodipicolinate => N-Succinyl-2-L-amino-6-oxoheptanedioate. Reaction R04365. No gene is listed for this step.
(6) N-Succinyl-2-L-amino-6-oxoheptanedioate => N-Succinyl-LL-2,6-diaminoheptanedioate. N-Succinyl-LL-2,6-diaminoheptanedioate + 2-Oxoglutarate <=> N-Succinyl-2-L-amino-6-oxoheptanedioate + L-Glutamate (R04475, EC 2.6.1.17). Catalysed by acetylornithine/N-succinyldiaminopimelate aminotransferase: kam1_122.
(7) N-Succinyl-LL-2,6-diaminoheptanedioate => LL-2,6-Diaminoheptanedioate. N-Succinyl-LL-2,6-diaminoheptanedioate + H2O <=> Succinate + LL-2,6-Diaminoheptanedioate (R02734, EC 3.5.1.18). Catalysed by succinyl-diaminopimelate desuccinylase: kam1_565.
(8) LL-2,6-Diaminoheptanedioate => meso-2,6-Diaminoheptanedioate. Reaction R02735 (kam1_394), as in step 6 of reaction sequence 2.
(9) meso-2,6-Diaminoheptanedioate => L-Lysine. Reaction R00451 (kam1_1085), as in step 7 of reaction sequence 2.

[Reaction sequence 12 (genes listed for only part of it)]
(1) 5-Phospho-alpha-D-ribose 1-diphosphate => 1-(5-Phospho-D-ribosyl)-ATP. 1-(5-Phospho-D-ribosyl)-ATP + Diphosphate <=> ATP + 5-Phospho-alpha-D-ribose 1-diphosphate (R01071, EC 2.4.2.17). Catalysed by ATP phosphoribosyltransferase: kam1_890.
(2) 1-(5-Phospho-D-ribosyl)-ATP => Phosphoribosyl-AMP. Reaction R04035. No gene is listed for this step.
(3) Phosphoribosyl-AMP => 5-(5-Phospho-D-ribosylaminoformimino)-1-(5-phosphoribosyl)-imidazole-4-carboxamide. Phosphoribosyl-AMP + H2O <=> 5-(5-Phospho-D-ribosylaminoformimino)-1-(5-phosphoribosyl)-imidazole-4-carboxamide (R04037, EC 3.5.4.19). Catalysed by phosphoribosyl-AMP cyclohydrolase: kam1_52.
(4) 5-(5-Phospho-D-ribosylaminoformimino)-1-(5-phosphoribosyl)-imidazole-4-carboxamide <=> N-(5'-Phospho-D-1'-ribulosylformimino)-5-amino-1-(5''-phospho-D-ribosyl)-4-imidazolecarboxamide (R04640, EC 5.3.1.16). Catalysed by phosphoribosylformimino-5-aminoimidazole carboxamide ribotide isomerase: kam1_392.
(5) N-(5'-Phospho-D-1'-ribulosylformimino)-5-amino-1-(5''-phospho-D-ribosyl)-4-imidazolecarboxamide => D-erythro-1-(Imidazol-4-yl)glycerol 3-phosphate. N-(5'-Phospho-D-1'-ribulosylformimino)-5-amino-1-(5''-phospho-D-ribosyl)-4-imidazolecarboxamide + L-Glutamine <=> D-erythro-1-(Imidazol-4-yl)glycerol 3-phosphate + 1-(5'-Phosphoribosyl)-5-amino-4-imidazolecarboxamide + L-Glutamate (R04558, EC 4.3.2.10). Catalysed by imidazole glycerol-phosphate synthase subunit HisF: kam1_2065; imidazole glycerol-phosphate synthase subunit HisH: kam1_393.
(6) D-erythro-1-(Imidazol-4-yl)glycerol 3-phosphate => 3-(Imidazol-4-yl)-2-oxopropyl phosphate. D-erythro-1-(Imidazol-4-yl)glycerol 3-phosphate <=> 3-(Imidazol-4-yl)-2-oxopropyl phosphate + H2O (R03457, EC 4.2.1.19). Catalysed by imidazoleglycerol-phosphate dehydratase: kam1_2076.
(7) 3-(Imidazol-4-yl)-2-oxopropyl phosphate => L-Histidinol phosphate. L-Histidinol phosphate + 2-Oxoglutarate <=> 3-(Imidazol-4-yl)-2-oxopropyl phosphate + L-Glutamate (R03243, EC 2.6.1.9). Catalysed by histidinol-phosphate aminotransferase: kam1_1940.
(8) L-Histidinol phosphate => L-Histidinol. L-Histidinol phosphate + H2O <=> L-Histidinol + Orthophosphate (R03013, EC 3.1.3.15). Catalysed by histidinol-phosphatase (PHP family): kam1_598, kam1_997.
(9) L-Histidinol => L-Histidinal. L-Histidinol + NAD+ <=> L-Histidinal + NADH + H+ (R03012, EC 1.1.1.23). Catalysed by histidinol dehydrogenase: kam1_1905.
(10) L-Histidinal => L-Histidine. L-Histidinal + H2O + NAD+ <=> L-Histidine + NADH + H+ (R01163, EC 1.1.1.23). Catalysed by histidinol dehydrogenase: kam1_1905.

[Reaction sequence 13 (genes listed for only part of it)]
(1) L-Aspartate => 4-Phospho-L-aspartate. Reaction R00480 (kam1_226), as in step 1 of reaction sequence 2.
(2) 4-Phospho-L-aspartate => L-Aspartate 4-semialdehyde. Reaction R02291 (kam1_1475), as in step 2 of reaction sequence 2.
(3) L-Aspartate 4-semialdehyde => L-Homoserine. Reaction R01773 (kam1_1561), as in step 3 of reaction sequence 5. Alternatively: Reaction R01775 (kam1_1561), as in step 3 of reaction sequence 5.
(4) L-Homoserine => O-Succinyl-L-homoserine. Reaction R01777. No gene is listed for this step.
(5) O-Succinyl-L-homoserine => L-Cystathionine. Reaction R03260. No gene is listed for this step.
(6) From the product of step 3: L-Homoserine => O-Phospho-L-homoserine. Reaction R01771 (kam1_2112), as in step 4 of reaction sequence 5.
(7) O-Phospho-L-homoserine => L-Cystathionine. Reaction R13363. No gene is listed for this step.
(8) L-Cystathionine => L-Homocysteine. Reaction R01286. No gene is listed for this step.
(9) L-Homocysteine => L-Methionine. 5-Methyltetrahydrofolate + L-Homocysteine <=> Tetrahydrofolate + L-Methionine (R00946, EC 2.1.1.13). Catalysed by methionine synthase / methylenetetrahydrofolate reductase (NADH): kam1_729. Alternatively: 5-Methyltetrahydropteroyltri-L-glutamate + L-Homocysteine <=> Tetrahydropteroyltri-L-glutamate + L-Methionine (R04405, EC 2.1.1.14). Catalysed by 5-methyltetrahydropteroyltriglutamate--homocysteine methyltransferase: kam1_1890.

[Reaction sequence 14 (genes listed for only part of it)]
(1) Phosphoenolpyruvate + D-Erythrose 4-phosphate => 2-Dehydro-3-deoxy-D-arabino-heptonate 7-phosphate. Phosphoenolpyruvate + D-Erythrose 4-phosphate + H2O <=> 2-Dehydro-3-deoxy-D-arabino-heptonate 7-phosphate + Orthophosphate (R01826, EC 2.5.1.54). Catalysed by 3-deoxy-7-phosphoheptulonate synthase: kam1_1370.
(2) 2-Dehydro-3-deoxy-D-arabino-heptonate 7-phosphate => 3-Dehydroquinate. 2-Dehydro-3-deoxy-D-arabino-heptonate 7-phosphate <=> 3-Dehydroquinate + Orthophosphate (R03083, EC 4.2.3.4). Catalysed by 3-dehydroquinate synthase: kam1_940.
(3) 3-Dehydroquinate => 3-Dehydroshikimate. 3-Dehydroquinate <=> 3-Dehydroshikimate + H2O (R03084, EC 4.2.1.10). Catalysed by 3-dehydroquinate dehydratase I: kam1_1741.
(4) 3-Dehydroshikimate => Shikimate. Reaction R02413. No gene is listed for this step.
(5) Shikimate => Shikimate 3-phosphate. ATP + Shikimate <=> ADP + Shikimate 3-phosphate (R02412, EC 2.7.1.71). Catalysed by shikimate kinase: kam1_1957.
(6) Shikimate 3-phosphate => 5-O-(1-Carboxyvinyl)-3-phosphoshikimate. Phosphoenolpyruvate + Shikimate 3-phosphate <=> Orthophosphate + 5-O-(1-Carboxyvinyl)-3-phosphoshikimate (R03460, EC 2.5.1.19). Catalysed by 3-phosphoshikimate 1-carboxyvinyltransferase: kam1_1064.
(7) 5-O-(1-Carboxyvinyl)-3-phosphoshikimate => Chorismate. 5-O-(1-Carboxyvinyl)-3-phosphoshikimate <=> Chorismate + Orthophosphate (R01714, EC 4.2.3.5). Catalysed by chorismate synthase: kam1_1958.

[Reaction sequence 15 (genes listed for only part of it)]
(1) Pyruvate => (R)-2-Methylmalate. Reaction R07399. No gene is listed for this step.
(2) (R)-2-Methylmalate => 2-Methylmaleate. (R)-2-Methylmalate <=> 2-Methylmaleate + H2O (R03896, EC 4.2.1.35). Catalysed by 3-isopropylmalate/(R)-2-methylmalate dehydratase large subunit: kam1_1563; 3-isopropylmalate/(R)-2-methylmalate dehydratase small subunit: kam1_1610.
(3) 2-Methylmaleate => D-erythro-3-Methylmalate. 2-Methylmaleate + H2O <=> D-erythro-3-Methylmalate (R03898, EC 4.2.1.35). Catalysed by 3-isopropylmalate/(R)-2-methylmalate dehydratase large subunit: kam1_1563; 3-isopropylmalate/(R)-2-methylmalate dehydratase small subunit: kam1_1610.
(4) D-erythro-3-Methylmalate => 2-Oxobutanoate. 2-Oxobutanoate + CO2 + NADH + H+ <=> D-erythro-3-Methylmalate + NAD+ (R00994, EC 1.1.1.85). Catalysed by 3-isopropylmalate dehydrogenase: kam1_1611.

[Reaction sequence 16 (genes listed for only part of it)]
(1) D-Ribulose 5-phosphate + Formaldehyde <=> D-arabino-Hex-3-ulose 6-phosphate. Reaction R05338. No gene is listed for this step.
(2) D-arabino-Hex-3-ulose 6-phosphate <=> D-Fructose 6-phosphate. Reaction R05339. No gene is listed for this step.
(3) D-Fructose 6-phosphate <=> D-Fructose 1,6-bisphosphate. ATP + D-Fructose 6-phosphate <=> ADP + D-Fructose 1,6-bisphosphate (R00756, EC 2.7.1.11). Catalysed by ATP-dependent phosphofructokinase / diphosphate-dependent phosphofructokinase: kam1_204.
(4) D-Fructose 1,6-bisphosphate <=> D-Glyceraldehyde 3-phosphate. D-Fructose 1,6-bisphosphate <=> Glycerone phosphate + D-Glyceraldehyde 3-phosphate (R01068, EC 4.1.2.13). Catalysed by fructose-bisphosphate aldolase, class II: fbaA2 (kam1_1872); fructose-bisphosphate aldolase / 6-deoxy-5-ketofructose 1-phosphate synthase: kam1_189.

[Reaction sequence 17 (genes listed for only part of it)]
(1) L-Glutamate => L-Glutamyl 5-phosphate. ATP + L-Glutamate <=> ADP + L-Glutamyl 5-phosphate (R00239, EC 2.7.2.11). Catalysed by glutamate 5-kinase: kam1_880.
(2) L-Glutamyl 5-phosphate => L-Glutamate 5-semialdehyde. Reaction R03313. No gene is listed for this step.
(3) L-Glutamate 5-semialdehyde => (S)-1-Pyrroline-5-carboxylate. L-Glutamate 5-semialdehyde <=> (S)-1-Pyrroline-5-carboxylate + H2O (R03314). Non-enzymatic.
(4) (S)-1-Pyrroline-5-carboxylate => L-Proline. L-Proline + NADP+ <=> (S)-1-Pyrroline-5-carboxylate + NADPH + H+ (R01251, EC 1.5.1.2). Catalysed by pyrroline-5-carboxylate reductase: kam1_1956.

[Further reactions]
- L-Methionine => S-Adenosyl-L-methionine. Orthophosphate + Diphosphate + S-Adenosyl-L-methionine <=> ATP + L-Methionine + H2O (R00177, EC 2.5.1.6). Catalysed by S-adenosylmethionine synthetase: kam1_783.
- S-Adenosyl-L-homocysteine => S-Ribosyl-L-homocysteine. S-Adenosyl-L-homocysteine + H2O <=> S-Ribosyl-L-homocysteine + Adenine (R00194, EC 3.2.2.9). Catalysed by adenosylhomocysteine nucleosidase: kam1_560.
- 3-Phospho-D-glycerate <=> 3-Phosphonooxypyruvate. 3-Phospho-D-glycerate + NAD+ <=> 3-Phosphonooxypyruvate + NADH + H+ (R01513, EC 1.1.1.95). Catalysed by D-3-phosphoglycerate dehydrogenase / 2-oxoglutarate reductase: kam1_1246.
- Chorismate <=> Prephenate (R01715, EC 5.4.99.5). Catalysed by chorismate mutase / prephenate dehydratase: kam1_1737, kam1_989.
- Prephenate => Phenylpyruvate. Prephenate <=> Phenylpyruvate + H2O + CO2 (R01373, EC 4.2.1.51). Catalysed by chorismate mutase / prephenate dehydratase: kam1_1737, kam1_989.
- Phenylpyruvate => L-Phenylalanine. L-Phenylalanine + 2-Oxoglutarate <=> Phenylpyruvate + L-Glutamate (R00694, EC 2.6.1.1, 2.6.1.9). Catalysed by aspartate aminotransferase: kam1_1387; histidinol-phosphate aminotransferase: kam1_1940.
- 3-(4-Hydroxyphenyl)pyruvate => L-Tyrosine. L-Tyrosine + 2-Oxoglutarate <=> 3-(4-Hydroxyphenyl)pyruvate + L-Glutamate (R00734, EC 2.6.1.1, 2.6.1.9). Catalysed by aspartate aminotransferase: kam1_1387; histidinol-phosphate aminotransferase: kam1_1940.
- L-Arogenate => L-Phenylalanine. L-Arogenate <=> L-Phenylalanine + H2O + CO2 (R00691, EC 4.2.1.51). Catalysed by chorismate mutase / prephenate dehydratase: kam1_1737, kam1_989.
- D-Ribose 5-phosphate => 5-Phospho-alpha-D-ribose 1-diphosphate. ATP + D-Ribose 5-phosphate <=> AMP + 5-Phospho-alpha-D-ribose 1-diphosphate (R01049, EC 2.7.6.1). Catalysed by ribose-phosphate pyrophosphokinase: prsA (kam1_779).
- 3-Methyl-2-oxobutanoic acid => alpha-Isopropylmalate. alpha-Isopropylmalate + CoA <=> Acetyl-CoA + 3-Methyl-2-oxobutanoic acid + H2O (R01213, EC 2.3.3.13). Catalysed by 2-isopropylmalate synthase: kam1_1768, kam1_336.
- alpha-Isopropylmalate => (2R,3S)-3-Isopropylmalate. (2R,3S)-3-Isopropylmalate <=> alpha-Isopropylmalate (R10170, EC 4.2.1.33). Catalysed by 3-isopropylmalate/(R)-2-methylmalate dehydratase large subunit: kam1_1563; 3-isopropylmalate/(R)-2-methylmalate dehydratase small subunit: kam1_1610.
- (2R,3S)-3-Isopropylmalate => 4-Methyl-2-oxopentanoate. (2R,3S)-3-Isopropylmalate + NAD+ <=> 4-Methyl-2-oxopentanoate + CO2 + NADH + H+ (R10052, EC 1.1.1.85). Catalysed by 3-isopropylmalate dehydrogenase: kam1_1611.
- L-Aspartate <=> Oxaloacetate. L-Aspartate + 2-Oxoglutarate <=> Oxaloacetate + L-Glutamate (R00355, EC 2.6.1.1). Catalysed by aspartate aminotransferase: kam1_1387.
- L-Glutamate => L-Glutamine. ATP + L-Glutamate + Ammonia <=> ADP + Orthophosphate + L-Glutamine (R00253, EC 6.3.1.2). Catalysed by glutamine synthetase: glnA (kam1_1195).
- Glycine <=> L-Serine. 5,10-Methylenetetrahydrofolate + Glycine + H2O <=> Tetrahydrofolate + L-Serine (R00945, EC 2.1.2.1). Catalysed by glycine hydroxymethyltransferase: kam1_693.
- (S)-1-Pyrroline-5-carboxylate => L-Proline. L-Proline + NAD+ <=> (S)-1-Pyrroline-5-carboxylate + NADH + H+ (R01248, EC 1.5.1.2). Catalysed by pyrroline-5-carboxylate reductase: kam1_1956.
- O-Phospho-L-serine => L-Cysteine. O-Phospho-L-serine + Hydrogen sulfide <=> L-Cysteine + Orthophosphate (R07274, EC 2.5.1.47). Catalysed by cysteine synthase: cysK.
- L-Histidinol => L-Histidine. L-Histidinol + 2 NAD+ + H2O <=> L-Histidine + 2 NADH + 2 H+ (R01158, EC 1.1.1.23). Catalysed by histidinol dehydrogenase: kam1_1905.
- L-Leucine <=> 4-Methyl-2-oxopentanoate. L-Leucine + 2-Oxoglutarate <=> 4-Methyl-2-oxopentanoate + L-Glutamate (R01090, EC 2.6.1.42). Catalysed by branched-chain amino acid aminotransferase: kam1_1944.

Name of this pathway: Biosynthesis of amino acids - Methylacidiphilum kamchatkense
KEGG pathway mkc01230
Class: Pathway map

[Modules complete in this genome]
- Lysine biosynthesis, DAP aminotransferase pathway, aspartate => lysine (M00527)
- Valine/isoleucine biosynthesis, pyruvate => valine / 2-oxobutanoate => isoleucine (M00019)
- Cysteine biosynthesis, serine => cysteine (M00021)
- Tryptophan biosynthesis, chorismate => tryptophan (M00023)
- Ornithine biosynthesis, glutamate => ornithine (M00028)
- Citrate cycle, first carbon oxidation, oxaloacetate => 2-oxoglutarate (M00010)
- Glycolysis, core module involving three-carbon compounds (M00002)
- PRPP biosynthesis, ribose-5P => PRPP (M00005)
- Pentose phosphate pathway, non-oxidative phase, fructose-6P => ribose-5P (M00007)
- Threonine biosynthesis, aspartate => homoserine => threonine (M00018)
- Leucine biosynthesis, 2-oxoisovalerate => 2-oxoisocaproate (M00432)
- Arginine biosynthesis, ornithine => arginine (M00844)
